Path2Models BMID000000140430: Glutathione metabolism
Organism: Methylomicrobium alcaliphilum (strain DSM 19304 / NCIMB 14124 / VKM B-2133 / 20Z)
17 reactions and 29 genes.
The model assigns no subsystems; reactions are grouped by the KEGG pathway of their KEGG reaction, so a group may be only a fragment of its pathway. Arrows are two-way because the pipeline did not curate directions.

reaction | equation | compartment | EC | gene rule | PMID
MNXR2456_i: D-glucose-6-phosphate:NADP+ 1-oxidoreductase | H(+) + 6-O-phosphono-D-glucono-1,5-lactone + NADPH <=> NADP(+) + beta-D-glucose 6-phosphate(2-) | intracellular | 1.1.1.49 | MEALZ_3918 or MEALZ_4018 or MetaCyc_GJFB_3944_MONOMER or MetaCyc_GJFB_4044_MONOMER | -
MNXR2793_i: 6-phospho-D-gluconate:NADP+ 2-oxidoreductase (decarboxylating) | CO(2) + D-ribulose 5-phosphate(2-) + NADPH <=> 6-phosphonatooxy-D-gluconate + NADP(+) | intracellular | 1.1.1.-, 1.1.1.44 | MEALZ_3917 or MetaCyc_GJFB_3943_MONOMER or MetaCyc_GJFB_2918_MONOMER or MetaCyc_GJFB_3431_MONOMER | -
MNXR31729_i: Isocitrate:NADP+ oxidoreductase (decarboxylating) | CO(2) + 2-oxoglutarate + NADPH <=> NADP(+) + isocitrate(3-) | intracellular | 1.1.1.42 | MEALZ_3844 or MEALZ_3026 | -
MNXR2826_i: glutathione:NADP+ oxidoreductase | H(+) + glutathione disulfide(2-) + NADPH <=> NADP(+) + 2 glutathione | intracellular | 1.6.4.2, 1.8.1.7 | MEALZ_1146 or MetaCyc_GJFB_1162_MONOMER | -
MNXR2832_i: gamma-L-glutamyl-L-cysteine:glycine ligase (ADP-forming) | H(+) + glutathione + ADP + phosphate <=> glycine + ATP + L-gamma-glutamyl-L-cysteinate(1-) | intracellular | 6.3.2.3 | MEALZ_3881 or MetaCyc_GJFB_3907_MONOMER | -
MNXR32879_i: L-glutamate:L-cysteine gamma-ligase (ADP-forming) | H(+) + L-gamma-glutamyl-L-cysteinate(1-) + ADP + phosphate <=> ATP + L-cysteine zwitterion + L-glutamate | intracellular | 6.3.2.2 | MEALZ_2785 or MetaCyc_GJFB_2799_MONOMER | -
MNXR718_i: L-cysteinylglycine dipeptidase | H2O + L-cysteinylglycine <=> glycine + L-cysteine zwitterion | intracellular | 3.4.11.1, 3.4.11.2, 3.4.11.23, 3.4.13.-, 3.4.13.18, 3.4.13.3 | MEALZ_3875 or MEALZ_0675 or MetaCyc_GJFB_684_MONOMER | -
MNXR15854_i: R04951 | H2O + R-S-Cysteinylglycine <=> S-alkyl-L-cysteine + glycine | intracellular | 3.4.11.1, 3.4.11.2, 3.4.11.23, 3.4.13.- | MEALZ_3875 or MEALZ_0675 | -
MNXR48635_i: (5-Glutamyl)-peptide:amino-acid 5-glutamyltransferase | H2O + R-S-Glutathione <=> H(+) + R-S-Cysteinylglycine + L-glutamate | intracellular | 2.3.2.2 | MEALZ_2051 or MEALZ_2903 | -
MNXR31648_i: glutathione gamma-glutamylaminopeptidase | H2O + glutathione <=> L-cysteinylglycine + L-glutamate | intracellular | 2.3.2.2, 3.4.11.4, 3.4.19.13 | MEALZ_2051 or MEALZ_2903 | -
MNXR54737_i: glutathione:L-amino-acid 5-glutamyltransferase | H(+) + an L-amino acid + glutathione <=> 5-L-glutamyl amino acid + L-cysteinylglycine | intracellular | 2.3.2.2 | MEALZ_2051 or MEALZ_2903 or MetaCyc_GJFB_2068_MONOMER or MetaCyc_GJFB_2917_MONOMER | -
MNXR54280_i: (5-L-Glutamyl)-L-amino-acid 5-glutamyltransferase (cyclizing) | H(+) + an L-amino acid + 5-oxo-L-prolinate <=> 5-L-glutamyl amino acid | intracellular | 2.3.2.4 | - | -
MNXR33124_i: 5-oxo-L-proline amidohydrolase (ATP-hydrolysing) | 2 H2O + ATP + 5-oxo-L-prolinate <=> H(+) + ADP + L-glutamate + phosphate | intracellular | 3.5.2.9 | MEALZ_2620 or MetaCyc_GJFB_2635_MONOMER | -
MNXR4895_i: S-adenosylmethioninamine:spermidine 3-aminopropyltransferase | H(+) + 5'-S-methyl-5'-thioadenosine + spermine(4+) <=> spermidine(3+) + S-adenosylmethioninaminium | intracellular | 2.5.1.16, 2.5.1.22 | MEALZ_3304 or MEALZ_3408 or MetaCyc_GJFB_3429_MONOMER | -
MNXR4892_i: S-adenosylmethioninamine:putrescine 3-aminopropyltransferase | H(+) + spermidine(3+) + 5'-S-methyl-5'-thioadenosine <=> putrescine + S-adenosylmethioninaminium | intracellular | 2.5.1.16 | MEALZ_3304 or MEALZ_3408 or MetaCyc_GJFB_3429_MONOMER | -
MNXR60752_i: S-adenosylmethioninamine:cadaverine 3-aminopropyltransferase | H(+) + 5'-S-methyl-5'-thioadenosine + aminopropylcadaverine <=> S-adenosylmethioninaminium + cadaverine | intracellular | 2.5.1.16 | MEALZ_3304 or MEALZ_3408 | -
MNXR3986_i: L-ornithine carboxy-lyase (putrescine-forming) | H(+) + L-ornithinium(1+) <=> putrescine + CO(2) | intracellular | 4.1.1.17 | MetaCyc_GJFB_2724_MONOMER | -

Genes: MEALZ_3917, MetaCyc_GJFB_3943_MONOMER, MetaCyc_GJFB_2918_MONOMER, MetaCyc_GJFB_3431_MONOMER, MEALZ_3918, MEALZ_4018, MetaCyc_GJFB_3944_MONOMER, MetaCyc_GJFB_4044_MONOMER, MEALZ_3304, MEALZ_3408, MetaCyc_GJFB_3429_MONOMER, MEALZ_3875, MEALZ_0675, MEALZ_2051, MEALZ_2903, MEALZ_3844, MEALZ_3026, MEALZ_3881, MetaCyc_GJFB_3907_MONOMER, MEALZ_2785, MetaCyc_GJFB_2799_MONOMER, MetaCyc_GJFB_684_MONOMER, MEALZ_2620, MetaCyc_GJFB_2635_MONOMER, MetaCyc_GJFB_2068_MONOMER, MetaCyc_GJFB_2917_MONOMER, MEALZ_1146, MetaCyc_GJFB_1162_MONOMER, MetaCyc_GJFB_2724_MONOMER